Arachidonic acid metabolism in Prevotella dentalis (strain ATCC 49559 / DSM 3688 / JCM 13448 / NCTC 12043 / ES 2772)
Subsystem of Path2Models BMID000000142239, a genome-scale metabolic model of Prevotella dentalis (strain ATCC 49559 / DSM 3688 / JCM 13448 / NCTC 12043 / ES 2772). It holds 2 reactions and 2 genes.
The model assigns no subsystems; reactions are grouped by the KEGG pathway of their KEGG reaction, so a group may be only a fragment of its pathway. Arrows are two-way because the pipeline did not curate directions.

- 15(S)-HPETE(1-) + 2 glutathione <=> glutathione disulfide(2-) + H2O + 15(S)-HETE(1-) in the intracellular. Glutathione: 15-HPETE oxidoreductase (EC 1.11.1.9), encoded by Prede_0433 or Prede_0766.
- 2 glutathione + 5(S)-HPTE <=> glutathione disulfide(2-) + H2O + 5-hydroxy-6E,8Z,11Z,14Z-icosatetraenoate in the intracellular. Glutathione: 5-HPETE oxidoreductase (EC 1.11.1.9), encoded by Prede_0433 or Prede_0766.